Cardiolipin Biosynthesis CL(10:0/14:1(9Z)/16:1(9Z)/28:1(11Z)) (PW004610)

Organism: Saccharomyces cerevisiae S288C
Source: YMDB

Proteins:
Probable 1-acyl-sn-glycerol-3-phosphate acyltransferase (SLC1, YDL052C, P33333); Glycerol-3-phosphate O-acyltransferase 1 (GPT1, YBL011W, P32784); Glycerol-3-phosphate O-acyltransferase 2 (GPT2, YKR067W, P36148); Lysophospholipid acyltransferase (ALE1, YOR175C, Q08548); CDP-diacylglycerol--glycerol-3-phosphate 3-phosphatidyltransferase (PGS1, YCL004W, P25578); Phosphatidate cytidylyltransferase (CDS1, YBR029C, P38221); Cardiolipin synthase (CRD1, YDL142C, Q07560); Lipase 5 (TGL5, YOR081C, Q12043); Lipase 4 (TGL4, YKR089C, P36165); Phosphatidylglycerophosphatase GEP4, mitochondrial (GEP4, YHR100C, P38812); Taz1p (N1NWI7); Cld1p (N1P9W4); Mitochondrial distribution and morphology protein 35 (MDM35, YKL053C-A, O60200); Mitochondrial distribution and morphology protein 10 (MDM10, YAL010C, P18409); Maintenance of mitochondrial morphology protein 1 (MMM1, YLL006W, P41800); Mitochondrial distribution and morphology protein 34 (MDM34, YGL219C, P53083); Phosphatidate cytidylyltransferase, mitochondrial (TAM41, YGR046W, P53230); Protein UPS1, mitochondrial (UPS1, YLR193C, Q05776); Lysophosphatidic acid:oleoyl-CoA acyltransferase 1 (LOA1, YPR139C, Q06508); Mitochondrial distribution and morphology protein 12 (MDM12, YOL009C, Q92328)

Metabolites:
Coenzyme A; Glycerol 3-phosphate; Pyrophosphate; LPA(16:0/0:0); Cytidine triphosphate; Palmityl-CoA; Dihydroxyacetone phosphate; Cytidine monophosphate; NADPH; NADP; hexadec-2-enoyl-CoA; palmitoyl-CoA; hydron; water; phosphate; PA(16:0/16:1(9Z)); CL(10:0/14:1(9Z)/16:1(9Z)/28:1(11Z)); 1-MLCL(0:0/10:0/14:1(9Z)/16:1(9Z)); 2-MLCL(10:0/14:1(9Z)/16:1(9Z)/0:0); CDP-DG(10:0/14:1(9Z)); CDP-DG(16:1(9Z)/28:1(11Z)); PA(10:0/14:1(9Z)); PGP(16:0/16:0); PG(16:0/16:0); Glycerone phosphate

Reactions of these enzymes among the pathway's metabolites:
1. PA(10:0/14:1(9Z)) + Hydrogen Ion + Cytidine triphosphate => Pyrophosphate + CDP-DG(10:0/14:1(9Z)); enzyme: Phosphatidate cytidylyltransferase (CDS1), Phosphatidate cytidylyltransferase, mitochondrial (TAM41)
2. CDP-DG(10:0/14:1(9Z)) + Glycerol 3-phosphate => PGP(16:0/16:0) + Hydrogen Ion + Cytidine monophosphate; enzyme: CDP-diacylglycerol--glycerol-3-phosphate 3-phosphatidyltransferase (PGS1)
3. PGP(16:0/16:0) + water => phosphate + PG(16:0/16:0); enzyme: Phosphatidylglycerophosphatase GEP4, mitochondrial (GEP4)
4. PG(16:0/16:0) + CDP-DG(16:1(9Z)/28:1(11Z)) => Cytidine monophosphate + Hydrogen Ion + CL(10:0/14:1(9Z)/16:1(9Z)/28:1(11Z)); enzyme: Cardiolipin synthase (CRD1)
5. CL(10:0/14:1(9Z)/16:1(9Z)/28:1(11Z)) => 1-MLCL(0:0/10:0/14:1(9Z)/16:1(9Z)); enzyme: Cld1p (N1P9W4)
6. 2-MLCL(10:0/14:1(9Z)/16:1(9Z)/0:0) => CL(10:0/14:1(9Z)/16:1(9Z)/28:1(11Z)); enzyme: Taz1p (N1NWI7)